One subsystem of Diaphorobacter-nitroreducens (paromita98/RECONSTRUCTION-OF-GENOME-SCALE-METABOLIC-MODEL), a genome-scale metabolic model of Diaphorobacter nitroreducens: 4 reactions and 1 gene.

- 2 H+ + NADH + 1-Pyrroline-2-carboxylate -> NAD + L-Proline in the cytosol. L-proline:NAD+ 2-oxidoreductase (EC 1.5.1.1), encoded by NZ_CP016278_1_295465_294554. KEGG R01246; MetaNetX MNXR106883.
- 2 H+ + NADPH + 1-Pyrroline-2-carboxylate -> NADP + L-Proline in the cytosol. L-proline:NADP+ 2-oxidoreductase (EC 1.5.1.1), encoded by NZ_CP016278_1_295465_294554. KEGG R01249; MetaNetX MNXR106884.
- NAD + L-Pipecolate -> 2 H+ + NADH + delta1-Piperideine-2-carboxylate in the cytosol. L-Pipecolate:NAD+ 2-oxidoreductase (EC 1.5.1.1), encoded by NZ_CP016278_1_295465_294554. KEGG R02201; MetaNetX MNXR94712.
- NADP + L-Pipecolate -> 2 H+ + NADPH + delta1-Piperideine-2-carboxylate in the cytosol. L-Pipecolate:NADP+ 2-oxidoreductase (EC 1.5.1.1), encoded by NZ_CP016278_1_295465_294554. KEGG R02203; MetaNetX MNXR94711.

Subsystem: trans-3-hydroxy-L-proline degradation